A KEGG organism pathway
Organism: Lactobacillus amylovorus GRL 1112 (Prokaryotes > Bacteria > Bacilli > Lactobacillus)
Projected from a reference pathway through KEGG orthologs, so not all of it need apply to this organism.

Reaction sequence 1:
Step 1: Acetyl-CoA <=> Acetyl phosphate. Acetyl-CoA + Orthophosphate <=> CoA + Acetyl phosphate (R00230, EC 2.3.1.8). Catalysed by phosphate acetyltransferase: eutD (LA2_03635).
Step 2: Acetyl phosphate <=> Acetate. ATP + Acetate <=> ADP + Acetyl phosphate (R00315, EC 2.7.2.1). Catalysed by acetate kinase: LA2_02475, LA2_03845, LA2_10285.

This pathway is Taurine and hypotaurine metabolism - Lactobacillus amylovorus GRL 1112.
KEGG pathway lam00430
Class: Metabolism > Metabolism of other amino acids

Modules complete in this genome:
  Phosphate acetyltransferase-acetate kinase pathway, acetyl-CoA => acetate (M00579)
